Lysine metabolism in Homo sapiens
Subsystem of ecModel_batch (SysBioChalmers/EnzymeConstrained_humanModels), a genome-scale metabolic model of Homo sapiens. It holds 188 reactions and 51 genes.

1. HMR_6974
   lysine → L-lysine + H2O  (cytosol)

2. (arm)
   L-lysine + SAM → pmet_HMR_6975  (cytosol)
   Genes: (KMT2C and KMT2B) or (KMT2C and KMT2D) or KMT2E or SETD1A or SUV39H1 or DOT1L or NSD2 or KMT5B or ASH1L or KMT2A or KMT5C or SETDB2 or SETD1B or SETDB1 or ENSG00000145391 or NSD3 or SUV39H2 or NSD1 or SETMAR or EHMT1 or SETD2 or KMT5A or SMYD3 or EHMT2

3. (No1)
   pmet_HMR_6975 [cytosol] + 0.045537 prot_Q8NEZ4 [extracellular] + 0.045537 prot_Q9UMN6 [extracellular] → N6-methyl-L-lysine [cytosol] + SAH [cytosol]
   Genes: KMT2C and KMT2B

4. (arm)
   N6-methyl-L-lysine + SAM → pmet_HMR_6976  (cytosol)
   Genes: (KMT2C and KMT2B) or (KMT2C and KMT2D) or KMT2E or SETD1A or SUV39H1 or DOT1L or NSD2 or KMT5B or ASH1L or KMT2A or KMT5C or SETDB2 or SETD1B or SETDB1 or ENSG00000145391 or NSD3 or SUV39H2 or NSD1 or SETMAR or EHMT1 or SETD2 or KMT5A or SMYD3 or EHMT2

5. (No1)
   0.045537 prot_Q8NEZ4 [extracellular] + 0.045537 prot_Q9UMN6 [extracellular] + pmet_HMR_6976 [cytosol] → N6,N6-dimethyl-L-lysine [cytosol] + SAH [cytosol]
   Genes: KMT2C and KMT2B

6. (arm)
   N6,N6-dimethyl-L-lysine + SAM → pmet_HMR_6977  (cytosol)
   Genes: (KMT2C and KMT2B) or (KMT2C and KMT2D) or KMT2E or SETD1A or SUV39H1 or DOT1L or NSD2 or KMT5B or ASH1L or KMT2A or KMT5C or SETDB2 or SETD1B or SETDB1 or ENSG00000145391 or NSD3 or SUV39H2 or NSD1 or SETMAR or EHMT1 or SETD2 or KMT5A or SMYD3 or EHMT2

7. (No1)
   0.045537 prot_Q8NEZ4 [extracellular] + 0.045537 prot_Q9UMN6 [extracellular] + pmet_HMR_6977 [cytosol] → N6,N6,N6-trimethyl-L-lysine [cytosol] + SAH [cytosol]
   Genes: KMT2C and KMT2B

8. (No1)
   N6,N6,N6-trimethyl-L-lysine [cytosol] + H2O [cytosol] + 6.6454e-07 prot_P61009 [extracellular] + 6.6454e-07 prot_P67812 [extracellular] + 6.6454e-07 prot_Q15005 [extracellular] + 6.6454e-07 prot_Q9BY50 [extracellular] + 6.6454e-07 prot_Q9Y6A9 [extracellular] → 2 H+ [cytosol] + N6,N6,N6-trimethyl-L-lysine [cytosol]
   Genes: SPCS1 and SPCS2 and SPCS3 and SEC11A and SEC11C

9. (No1)
   AKG [cytosol] + N6,N6,N6-trimethyl-L-lysine [cytosol] + O2 [cytosol] + 0.0032691 prot_Q9NVH6 [extracellular] → 3-hydroxy-N6,N6,N6-trimethyl-L-lysine [cytosol] + CO2 [cytosol] + succinate [cytosol]
   Genes: TMLHE

10. (No1)
   3-hydroxy-N6,N6,N6-trimethyl-L-lysine [cytosol] + H+ [cytosol] + 1.8519e-05 prot_P34897 [extracellular] → 4-trimethylammoniobutanal [cytosol] + glycine [cytosol]
   Genes: SHMT2

11. (No1)
   4-trimethylammoniobutanal [cytosol] + H2O [cytosol] + NAD+ [cytosol] + 7.9365e-05 prot_P49189 [extracellular] → gamma-butyrobetaine [cytosol] + 2 H+ [cytosol] + NADH [cytosol]
   Genes: ALDH9A1

12. (No1)
   AKG [cytosol] + gamma-butyrobetaine [cytosol] + O2 [cytosol] + 8.1699e-06 prot_O75936 [extracellular] → CO2 [cytosol] + L-carnitine [cytosol] + succinate [cytosol]
   Genes: BBOX1

13. (No2)
   0.045537 prot_Q8NEZ4 [extracellular] + 0.045537 prot_O14686 [extracellular] + pmet_HMR_6977 [cytosol] → N6,N6,N6-trimethyl-L-lysine [cytosol] + SAH [cytosol]
   Genes: KMT2C and KMT2D

14. (No3)
   0.045537 prot_Q8IZD2 [extracellular] + pmet_HMR_6977 [cytosol] → N6,N6,N6-trimethyl-L-lysine [cytosol] + SAH [cytosol]
   Genes: KMT2E

15. (No4)
   0.045537 prot_O15047 [extracellular] + pmet_HMR_6977 [cytosol] → N6,N6,N6-trimethyl-L-lysine [cytosol] + SAH [cytosol]
   Genes: SETD1A

16. (No5)
   0.045537 prot_O43463 [extracellular] + pmet_HMR_6977 [cytosol] → N6,N6,N6-trimethyl-L-lysine [cytosol] + SAH [cytosol]
   Genes: SUV39H1

17. (No6)
   0.045537 prot_Q8TEK3 [extracellular] + pmet_HMR_6977 [cytosol] → N6,N6,N6-trimethyl-L-lysine [cytosol] + SAH [cytosol]
   Genes: DOT1L

18. (No7)
   0.045537 prot_O96028 [extracellular] + pmet_HMR_6977 [cytosol] → N6,N6,N6-trimethyl-L-lysine [cytosol] + SAH [cytosol]
   Genes: NSD2

19. (No8)
   0.045537 prot_Q4FZB7 [extracellular] + pmet_HMR_6977 [cytosol] → N6,N6,N6-trimethyl-L-lysine [cytosol] + SAH [cytosol]
   Genes: KMT5B

20. (No9)
   0.045537 prot_Q9NR48 [extracellular] + pmet_HMR_6977 [cytosol] → N6,N6,N6-trimethyl-L-lysine [cytosol] + SAH [cytosol]
   Genes: ASH1L

21. (No10)
   0.045537 prot_Q03164 [extracellular] + pmet_HMR_6977 [cytosol] → N6,N6,N6-trimethyl-L-lysine [cytosol] + SAH [cytosol]
   Genes: KMT2A

22. (No11)
   0.045537 prot_Q86Y97 [extracellular] + pmet_HMR_6977 [cytosol] → N6,N6,N6-trimethyl-L-lysine [cytosol] + SAH [cytosol]
   Genes: KMT5C

23. (No12)
   0.045537 prot_Q96T68 [extracellular] + pmet_HMR_6977 [cytosol] → N6,N6,N6-trimethyl-L-lysine [cytosol] + SAH [cytosol]
   Genes: SETDB2

24. (No13)
   0.045537 prot_Q9UPS6 [extracellular] + pmet_HMR_6977 [cytosol] → N6,N6,N6-trimethyl-L-lysine [cytosol] + SAH [cytosol]
   Genes: SETD1B

25. (No14)
   0.045537 prot_Q15047 [extracellular] + pmet_HMR_6977 [cytosol] → N6,N6,N6-trimethyl-L-lysine [cytosol] + SAH [cytosol]
   Genes: SETDB1

26. (No15)
   0.045537 prot_Q8WTS6 [extracellular] + pmet_HMR_6977 [cytosol] → N6,N6,N6-trimethyl-L-lysine [cytosol] + SAH [cytosol]
   Genes: ENSG00000145391

27. (No16)
   0.045537 prot_Q9BZ95 [extracellular] + pmet_HMR_6977 [cytosol] → N6,N6,N6-trimethyl-L-lysine [cytosol] + SAH [cytosol]
   Genes: NSD3

28. (No17)
   0.045537 prot_Q9H5I1 [extracellular] + pmet_HMR_6977 [cytosol] → N6,N6,N6-trimethyl-L-lysine [cytosol] + SAH [cytosol]
   Genes: SUV39H2

29. (No18)
   0.045537 prot_Q96L73 [extracellular] + pmet_HMR_6977 [cytosol] → N6,N6,N6-trimethyl-L-lysine [cytosol] + SAH [cytosol]
   Genes: NSD1

30. (No19)
   2.2011e-08 prot_Q53H47 [extracellular] + pmet_HMR_6977 [cytosol] → N6,N6,N6-trimethyl-L-lysine [cytosol] + SAH [cytosol]
   Genes: SETMAR

31. (No20)
   3.1566e-06 prot_Q9H9B1 [extracellular] + pmet_HMR_6977 [cytosol] → N6,N6,N6-trimethyl-L-lysine [cytosol] + SAH [cytosol]
   Genes: EHMT1

32. (No21)
   0.045537 prot_Q9BYW2 [extracellular] + pmet_HMR_6977 [cytosol] → N6,N6,N6-trimethyl-L-lysine [cytosol] + SAH [cytosol]
   Genes: SETD2

33. (No22)
   3.1566e-06 prot_Q9NQR1 [extracellular] + pmet_HMR_6977 [cytosol] → N6,N6,N6-trimethyl-L-lysine [cytosol] + SAH [cytosol]
   Genes: KMT5A

34. (No23)
   0.045537 prot_Q9H7B4 [extracellular] + pmet_HMR_6977 [cytosol] → N6,N6,N6-trimethyl-L-lysine [cytosol] + SAH [cytosol]
   Genes: SMYD3

35. (No24)
   3.1566e-06 prot_Q96KQ7 [extracellular] + pmet_HMR_6977 [cytosol] → N6,N6,N6-trimethyl-L-lysine [cytosol] + SAH [cytosol]
   Genes: EHMT2

36. (No2)
   0.045537 prot_Q8NEZ4 [extracellular] + 0.045537 prot_O14686 [extracellular] + pmet_HMR_6976 [cytosol] → N6,N6-dimethyl-L-lysine [cytosol] + SAH [cytosol]
   Genes: KMT2C and KMT2D

37. (No3)
   0.045537 prot_Q8IZD2 [extracellular] + pmet_HMR_6976 [cytosol] → N6,N6-dimethyl-L-lysine [cytosol] + SAH [cytosol]
   Genes: KMT2E

38. (No4)
   0.045537 prot_O15047 [extracellular] + pmet_HMR_6976 [cytosol] → N6,N6-dimethyl-L-lysine [cytosol] + SAH [cytosol]
   Genes: SETD1A

39. (No5)
   0.045537 prot_O43463 [extracellular] + pmet_HMR_6976 [cytosol] → N6,N6-dimethyl-L-lysine [cytosol] + SAH [cytosol]
   Genes: SUV39H1

40. (No6)
   0.045537 prot_Q8TEK3 [extracellular] + pmet_HMR_6976 [cytosol] → N6,N6-dimethyl-L-lysine [cytosol] + SAH [cytosol]
   Genes: DOT1L

41. (No7)
   0.045537 prot_O96028 [extracellular] + pmet_HMR_6976 [cytosol] → N6,N6-dimethyl-L-lysine [cytosol] + SAH [cytosol]
   Genes: NSD2

42. (No8)
   0.045537 prot_Q4FZB7 [extracellular] + pmet_HMR_6976 [cytosol] → N6,N6-dimethyl-L-lysine [cytosol] + SAH [cytosol]
   Genes: KMT5B

43. (No9)
   0.045537 prot_Q9NR48 [extracellular] + pmet_HMR_6976 [cytosol] → N6,N6-dimethyl-L-lysine [cytosol] + SAH [cytosol]
   Genes: ASH1L

44. (No10)
   0.045537 prot_Q03164 [extracellular] + pmet_HMR_6976 [cytosol] → N6,N6-dimethyl-L-lysine [cytosol] + SAH [cytosol]
   Genes: KMT2A

45. (No11)
   0.045537 prot_Q86Y97 [extracellular] + pmet_HMR_6976 [cytosol] → N6,N6-dimethyl-L-lysine [cytosol] + SAH [cytosol]
   Genes: KMT5C

46. (No12)
   0.045537 prot_Q96T68 [extracellular] + pmet_HMR_6976 [cytosol] → N6,N6-dimethyl-L-lysine [cytosol] + SAH [cytosol]
   Genes: SETDB2

47. (No13)
   0.045537 prot_Q9UPS6 [extracellular] + pmet_HMR_6976 [cytosol] → N6,N6-dimethyl-L-lysine [cytosol] + SAH [cytosol]
   Genes: SETD1B

48. (No14)
   0.045537 prot_Q15047 [extracellular] + pmet_HMR_6976 [cytosol] → N6,N6-dimethyl-L-lysine [cytosol] + SAH [cytosol]
   Genes: SETDB1

49. (No15)
   0.045537 prot_Q8WTS6 [extracellular] + pmet_HMR_6976 [cytosol] → N6,N6-dimethyl-L-lysine [cytosol] + SAH [cytosol]
   Genes: ENSG00000145391

50. (No16)
   0.045537 prot_Q9BZ95 [extracellular] + pmet_HMR_6976 [cytosol] → N6,N6-dimethyl-L-lysine [cytosol] + SAH [cytosol]
   Genes: NSD3

51. (No17)
   0.045537 prot_Q9H5I1 [extracellular] + pmet_HMR_6976 [cytosol] → N6,N6-dimethyl-L-lysine [cytosol] + SAH [cytosol]
   Genes: SUV39H2

52. (No18)
   0.045537 prot_Q96L73 [extracellular] + pmet_HMR_6976 [cytosol] → N6,N6-dimethyl-L-lysine [cytosol] + SAH [cytosol]
   Genes: NSD1

53. (No19)
   2.2011e-08 prot_Q53H47 [extracellular] + pmet_HMR_6976 [cytosol] → N6,N6-dimethyl-L-lysine [cytosol] + SAH [cytosol]
   Genes: SETMAR

54. (No20)
   3.1566e-06 prot_Q9H9B1 [extracellular] + pmet_HMR_6976 [cytosol] → N6,N6-dimethyl-L-lysine [cytosol] + SAH [cytosol]
   Genes: EHMT1

55. (No21)
   0.045537 prot_Q9BYW2 [extracellular] + pmet_HMR_6976 [cytosol] → N6,N6-dimethyl-L-lysine [cytosol] + SAH [cytosol]
   Genes: SETD2

56. (No22)
   3.1566e-06 prot_Q9NQR1 [extracellular] + pmet_HMR_6976 [cytosol] → N6,N6-dimethyl-L-lysine [cytosol] + SAH [cytosol]
   Genes: KMT5A

57. (No23)
   0.045537 prot_Q9H7B4 [extracellular] + pmet_HMR_6976 [cytosol] → N6,N6-dimethyl-L-lysine [cytosol] + SAH [cytosol]
   Genes: SMYD3

58. (No24)
   3.1566e-06 prot_Q96KQ7 [extracellular] + pmet_HMR_6976 [cytosol] → N6,N6-dimethyl-L-lysine [cytosol] + SAH [cytosol]
   Genes: EHMT2

59. (No2)
   pmet_HMR_6975 [cytosol] + 0.045537 prot_Q8NEZ4 [extracellular] + 0.045537 prot_O14686 [extracellular] → N6-methyl-L-lysine [cytosol] + SAH [cytosol]
   Genes: KMT2C and KMT2D

60. (No3)
   pmet_HMR_6975 [cytosol] + 0.045537 prot_Q8IZD2 [extracellular] → N6-methyl-L-lysine [cytosol] + SAH [cytosol]
   Genes: KMT2E

61. (No4)
   pmet_HMR_6975 [cytosol] + 0.045537 prot_O15047 [extracellular] → N6-methyl-L-lysine [cytosol] + SAH [cytosol]
   Genes: SETD1A

62. (No5)
   pmet_HMR_6975 [cytosol] + 0.045537 prot_O43463 [extracellular] → N6-methyl-L-lysine [cytosol] + SAH [cytosol]
   Genes: SUV39H1

63. (No6)
   pmet_HMR_6975 [cytosol] + 0.045537 prot_Q8TEK3 [extracellular] → N6-methyl-L-lysine [cytosol] + SAH [cytosol]
   Genes: DOT1L

64. (No7)
   pmet_HMR_6975 [cytosol] + 0.045537 prot_O96028 [extracellular] → N6-methyl-L-lysine [cytosol] + SAH [cytosol]
   Genes: NSD2

65. (No8)
   pmet_HMR_6975 [cytosol] + 0.045537 prot_Q4FZB7 [extracellular] → N6-methyl-L-lysine [cytosol] + SAH [cytosol]
   Genes: KMT5B

66. (No9)
   pmet_HMR_6975 [cytosol] + 0.045537 prot_Q9NR48 [extracellular] → N6-methyl-L-lysine [cytosol] + SAH [cytosol]
   Genes: ASH1L

67. (No10)
   pmet_HMR_6975 [cytosol] + 0.045537 prot_Q03164 [extracellular] → N6-methyl-L-lysine [cytosol] + SAH [cytosol]
   Genes: KMT2A

68. (No11)
   pmet_HMR_6975 [cytosol] + 0.045537 prot_Q86Y97 [extracellular] → N6-methyl-L-lysine [cytosol] + SAH [cytosol]
   Genes: KMT5C

69. (No12)
   pmet_HMR_6975 [cytosol] + 0.045537 prot_Q96T68 [extracellular] → N6-methyl-L-lysine [cytosol] + SAH [cytosol]
   Genes: SETDB2

70. (No13)
   pmet_HMR_6975 [cytosol] + 0.045537 prot_Q9UPS6 [extracellular] → N6-methyl-L-lysine [cytosol] + SAH [cytosol]
   Genes: SETD1B

71. (No14)
   pmet_HMR_6975 [cytosol] + 0.045537 prot_Q15047 [extracellular] → N6-methyl-L-lysine [cytosol] + SAH [cytosol]
   Genes: SETDB1

72. (No15)
   pmet_HMR_6975 [cytosol] + 0.045537 prot_Q8WTS6 [extracellular] → N6-methyl-L-lysine [cytosol] + SAH [cytosol]
   Genes: ENSG00000145391

73. (No16)
   pmet_HMR_6975 [cytosol] + 0.045537 prot_Q9BZ95 [extracellular] → N6-methyl-L-lysine [cytosol] + SAH [cytosol]
   Genes: NSD3

74. (No17)
   pmet_HMR_6975 [cytosol] + 0.045537 prot_Q9H5I1 [extracellular] → N6-methyl-L-lysine [cytosol] + SAH [cytosol]
   Genes: SUV39H2

75. (No18)
   pmet_HMR_6975 [cytosol] + 0.045537 prot_Q96L73 [extracellular] → N6-methyl-L-lysine [cytosol] + SAH [cytosol]
   Genes: NSD1

76. (No19)
   pmet_HMR_6975 [cytosol] + 2.2011e-08 prot_Q53H47 [extracellular] → N6-methyl-L-lysine [cytosol] + SAH [cytosol]
   Genes: SETMAR

77. (No20)
   pmet_HMR_6975 [cytosol] + 3.1566e-06 prot_Q9H9B1 [extracellular] → N6-methyl-L-lysine [cytosol] + SAH [cytosol]
   Genes: EHMT1

78. (No21)
   pmet_HMR_6975 [cytosol] + 0.045537 prot_Q9BYW2 [extracellular] → N6-methyl-L-lysine [cytosol] + SAH [cytosol]
   Genes: SETD2

79. (No22)
   pmet_HMR_6975 [cytosol] + 3.1566e-06 prot_Q9NQR1 [extracellular] → N6-methyl-L-lysine [cytosol] + SAH [cytosol]
   Genes: KMT5A

80. (No23)
   pmet_HMR_6975 [cytosol] + 0.045537 prot_Q9H7B4 [extracellular] → N6-methyl-L-lysine [cytosol] + SAH [cytosol]
   Genes: SMYD3

81. (No24)
   pmet_HMR_6975 [cytosol] + 3.1566e-06 prot_Q96KQ7 [extracellular] → N6-methyl-L-lysine [cytosol] + SAH [cytosol]
   Genes: EHMT2

82. (arm)
   L-lysine + AKG + 2 H+ + O2 → pmet_HMR_6983  (cytosol)
   Genes: PLOD1 or PLOD3 or PLOD2 or CERCAM

83. (No1)
   pmet_HMR_6983 [cytosol] + 0.00010684 prot_Q02809 [extracellular] → CO2 [cytosol] + H2O [cytosol] + procollagen-5-hydroxy-L-lysine [cytosol] + succinate [cytosol]
   Genes: PLOD1

84. (arm)
   procollagen-5-hydroxy-L-lysine + UDP-galactose → pmet_HMR_6984  (cytosol)
   Genes: PLOD3 or COLGALT1

85. (No1)
   0.00010684 prot_O60568 [extracellular] + pmet_HMR_6984 [cytosol] → 5-(D-galactosyloxy)-L-lysine-procollagen [cytosol] + H+ [cytosol] + UDP [cytosol]
   Genes: PLOD3

86. (No1)
   5-(D-galactosyloxy)-L-lysine-procollagen [cytosol] + UDP-glucose [cytosol] + 0.00010684 prot_O60568 [extracellular] → 1,2-D-glucosyl-5-D-(galactosyloxy)-L-lysine-procollagen [cytosol] + H+ [cytosol] + UDP [cytosol]
   Genes: PLOD3

87. (No2)
   pmet_HMR_6984 [cytosol] + 0.0025195 prot_Q8NBJ5 [extracellular] → 5-(D-galactosyloxy)-L-lysine-procollagen [cytosol] + H+ [cytosol] + UDP [cytosol]
   Genes: COLGALT1

88. (No2)
   pmet_HMR_6983 [cytosol] + 0.00010684 prot_O60568 [extracellular] → CO2 [cytosol] + H2O [cytosol] + procollagen-5-hydroxy-L-lysine [cytosol] + succinate [cytosol]
   Genes: PLOD3

89. (No3)
   pmet_HMR_6983 [cytosol] + 0.00010684 prot_O00469 [extracellular] → CO2 [cytosol] + H2O [cytosol] + procollagen-5-hydroxy-L-lysine [cytosol] + succinate [cytosol]
   Genes: PLOD2

90. (No4)
   pmet_HMR_6983 [cytosol] + 0.00010684 prot_Q5T4B2 [extracellular] → CO2 [cytosol] + H2O [cytosol] + procollagen-5-hydroxy-L-lysine [cytosol] + succinate [cytosol]
   Genes: CERCAM

91. (arm)
   L-lysine + SAM → pmet_HMR_8025  (nucleus)
   Genes: (KMT2C and KMT2B) or (KMT2C and KMT2D) or KMT2E or SETD1A or SUV39H1 or DOT1L or EZH2 or EZH1 or NSD2 or KMT5B or ASH1L or KMT2A or KMT5C or SETDB2 or SETD1B or SETDB1 or ENSG00000145391 or NSD3 or SUV39H2 or NSD1 or SETMAR or EHMT1 or SETD2 or KMT5A or EHMT2

92. (No1)
   0.045537 prot_Q8NEZ4 [extracellular] + 0.045537 prot_Q9UMN6 [extracellular] + pmet_HMR_8025 [nucleus] → histone-N6-methyl-L-lysine [nucleus] + SAH [nucleus]
   Genes: KMT2C and KMT2B

93. (arm)
   histone-N6-methyl-L-lysine + SAM → pmet_HMR_8026  (nucleus)
   Genes: (KMT2C and KMT2B) or (KMT2C and KMT2D) or KMT2E or SETD1A or SUV39H1 or DOT1L or EZH2 or EZH1 or NSD2 or KMT5B or ASH1L or KMT2A or KMT5C or SETDB2 or SETD1B or SETDB1 or ENSG00000145391 or NSD3 or SUV39H2 or NSD1 or SETMAR or EHMT1 or SETD2 or KMT5A or EHMT2

94. (No1)
   0.045537 prot_Q8NEZ4 [extracellular] + 0.045537 prot_Q9UMN6 [extracellular] + pmet_HMR_8026 [nucleus] → N6,N6-dimethyl-L-lysine [nucleus] + SAH [nucleus]
   Genes: KMT2C and KMT2B

95. (arm)
   N6,N6-dimethyl-L-lysine + SAM → pmet_HMR_8027  (nucleus)
   Genes: (KMT2C and KMT2B) or (KMT2C and KMT2D) or KMT2E or SETD1A or SUV39H1 or DOT1L or EZH2 or EZH1 or NSD2 or KMT5B or ASH1L or KMT2A or KMT5C or SETDB2 or SETD1B or SETDB1 or ENSG00000145391 or NSD3 or SUV39H2 or NSD1 or SETMAR or EHMT1 or SETD2 or KMT5A or EHMT2

96. (No1)
   0.045537 prot_Q8NEZ4 [extracellular] + 0.045537 prot_Q9UMN6 [extracellular] + pmet_HMR_8027 [nucleus] → N6,N6,N6-trimethyl-L-lysine [nucleus] + SAH [nucleus]
   Genes: KMT2C and KMT2B

97. (No2)
   0.045537 prot_Q8NEZ4 [extracellular] + 0.045537 prot_O14686 [extracellular] + pmet_HMR_8027 [nucleus] → N6,N6,N6-trimethyl-L-lysine [nucleus] + SAH [nucleus]
   Genes: KMT2C and KMT2D

98. (No3)
   0.045537 prot_Q8IZD2 [extracellular] + pmet_HMR_8027 [nucleus] → N6,N6,N6-trimethyl-L-lysine [nucleus] + SAH [nucleus]
   Genes: KMT2E

99. (No4)
   0.045537 prot_O15047 [extracellular] + pmet_HMR_8027 [nucleus] → N6,N6,N6-trimethyl-L-lysine [nucleus] + SAH [nucleus]
   Genes: SETD1A

100. (No5)
   0.045537 prot_O43463 [extracellular] + pmet_HMR_8027 [nucleus] → N6,N6,N6-trimethyl-L-lysine [nucleus] + SAH [nucleus]
   Genes: SUV39H1

101. (No6)
   0.045537 prot_Q8TEK3 [extracellular] + pmet_HMR_8027 [nucleus] → N6,N6,N6-trimethyl-L-lysine [nucleus] + SAH [nucleus]
   Genes: DOT1L

102. (No7)
   0.045537 prot_Q15910 [extracellular] + pmet_HMR_8027 [nucleus] → N6,N6,N6-trimethyl-L-lysine [nucleus] + SAH [nucleus]
   Genes: EZH2

103. (No8)
   0.045537 prot_Q92800 [extracellular] + pmet_HMR_8027 [nucleus] → N6,N6,N6-trimethyl-L-lysine [nucleus] + SAH [nucleus]
   Genes: EZH1

104. (No9)
   0.045537 prot_O96028 [extracellular] + pmet_HMR_8027 [nucleus] → N6,N6,N6-trimethyl-L-lysine [nucleus] + SAH [nucleus]
   Genes: NSD2

105. (No10)
   0.045537 prot_Q4FZB7 [extracellular] + pmet_HMR_8027 [nucleus] → N6,N6,N6-trimethyl-L-lysine [nucleus] + SAH [nucleus]
   Genes: KMT5B

106. (No11)
   0.045537 prot_Q9NR48 [extracellular] + pmet_HMR_8027 [nucleus] → N6,N6,N6-trimethyl-L-lysine [nucleus] + SAH [nucleus]
   Genes: ASH1L

107. (No12)
   0.045537 prot_Q03164 [extracellular] + pmet_HMR_8027 [nucleus] → N6,N6,N6-trimethyl-L-lysine [nucleus] + SAH [nucleus]
   Genes: KMT2A

108. (No13)
   0.045537 prot_Q86Y97 [extracellular] + pmet_HMR_8027 [nucleus] → N6,N6,N6-trimethyl-L-lysine [nucleus] + SAH [nucleus]
   Genes: KMT5C

109. (No14)
   0.045537 prot_Q96T68 [extracellular] + pmet_HMR_8027 [nucleus] → N6,N6,N6-trimethyl-L-lysine [nucleus] + SAH [nucleus]
   Genes: SETDB2

110. (No15)
   0.045537 prot_Q9UPS6 [extracellular] + pmet_HMR_8027 [nucleus] → N6,N6,N6-trimethyl-L-lysine [nucleus] + SAH [nucleus]
   Genes: SETD1B

111. (No16)
   0.045537 prot_Q15047 [extracellular] + pmet_HMR_8027 [nucleus] → N6,N6,N6-trimethyl-L-lysine [nucleus] + SAH [nucleus]
   Genes: SETDB1

112. (No17)
   0.045537 prot_Q8WTS6 [extracellular] + pmet_HMR_8027 [nucleus] → N6,N6,N6-trimethyl-L-lysine [nucleus] + SAH [nucleus]
   Genes: ENSG00000145391

113. (No18)
   0.045537 prot_Q9BZ95 [extracellular] + pmet_HMR_8027 [nucleus] → N6,N6,N6-trimethyl-L-lysine [nucleus] + SAH [nucleus]
   Genes: NSD3

114. (No19)
   0.045537 prot_Q9H5I1 [extracellular] + pmet_HMR_8027 [nucleus] → N6,N6,N6-trimethyl-L-lysine [nucleus] + SAH [nucleus]
   Genes: SUV39H2

115. (No20)
   0.045537 prot_Q96L73 [extracellular] + pmet_HMR_8027 [nucleus] → N6,N6,N6-trimethyl-L-lysine [nucleus] + SAH [nucleus]
   Genes: NSD1

116. (No21)
   2.2011e-08 prot_Q53H47 [extracellular] + pmet_HMR_8027 [nucleus] → N6,N6,N6-trimethyl-L-lysine [nucleus] + SAH [nucleus]
   Genes: SETMAR

117. (No22)
   3.1566e-06 prot_Q9H9B1 [extracellular] + pmet_HMR_8027 [nucleus] → N6,N6,N6-trimethyl-L-lysine [nucleus] + SAH [nucleus]
   Genes: EHMT1

118. (No23)
   0.045537 prot_Q9BYW2 [extracellular] + pmet_HMR_8027 [nucleus] → N6,N6,N6-trimethyl-L-lysine [nucleus] + SAH [nucleus]
   Genes: SETD2

119. (No24)
   3.1566e-06 prot_Q9NQR1 [extracellular] + pmet_HMR_8027 [nucleus] → N6,N6,N6-trimethyl-L-lysine [nucleus] + SAH [nucleus]
   Genes: KMT5A

120. (No25)
   3.1566e-06 prot_Q96KQ7 [extracellular] + pmet_HMR_8027 [nucleus] → N6,N6,N6-trimethyl-L-lysine [nucleus] + SAH [nucleus]
   Genes: EHMT2

121. (No2)
   0.045537 prot_Q8NEZ4 [extracellular] + 0.045537 prot_O14686 [extracellular] + pmet_HMR_8026 [nucleus] → N6,N6-dimethyl-L-lysine [nucleus] + SAH [nucleus]
   Genes: KMT2C and KMT2D

122. (No3)
   0.045537 prot_Q8IZD2 [extracellular] + pmet_HMR_8026 [nucleus] → N6,N6-dimethyl-L-lysine [nucleus] + SAH [nucleus]
   Genes: KMT2E

123. (No4)
   0.045537 prot_O15047 [extracellular] + pmet_HMR_8026 [nucleus] → N6,N6-dimethyl-L-lysine [nucleus] + SAH [nucleus]
   Genes: SETD1A

124. (No5)
   0.045537 prot_O43463 [extracellular] + pmet_HMR_8026 [nucleus] → N6,N6-dimethyl-L-lysine [nucleus] + SAH [nucleus]
   Genes: SUV39H1

125. (No6)
   0.045537 prot_Q8TEK3 [extracellular] + pmet_HMR_8026 [nucleus] → N6,N6-dimethyl-L-lysine [nucleus] + SAH [nucleus]
   Genes: DOT1L

126. (No7)
   0.045537 prot_Q15910 [extracellular] + pmet_HMR_8026 [nucleus] → N6,N6-dimethyl-L-lysine [nucleus] + SAH [nucleus]
   Genes: EZH2

127. (No8)
   0.045537 prot_Q92800 [extracellular] + pmet_HMR_8026 [nucleus] → N6,N6-dimethyl-L-lysine [nucleus] + SAH [nucleus]
   Genes: EZH1

128. (No9)
   0.045537 prot_O96028 [extracellular] + pmet_HMR_8026 [nucleus] → N6,N6-dimethyl-L-lysine [nucleus] + SAH [nucleus]
   Genes: NSD2

129. (No10)
   0.045537 prot_Q4FZB7 [extracellular] + pmet_HMR_8026 [nucleus] → N6,N6-dimethyl-L-lysine [nucleus] + SAH [nucleus]
   Genes: KMT5B

130. (No11)
   0.045537 prot_Q9NR48 [extracellular] + pmet_HMR_8026 [nucleus] → N6,N6-dimethyl-L-lysine [nucleus] + SAH [nucleus]
   Genes: ASH1L

131. (No12)
   0.045537 prot_Q03164 [extracellular] + pmet_HMR_8026 [nucleus] → N6,N6-dimethyl-L-lysine [nucleus] + SAH [nucleus]
   Genes: KMT2A

132. (No13)
   0.045537 prot_Q86Y97 [extracellular] + pmet_HMR_8026 [nucleus] → N6,N6-dimethyl-L-lysine [nucleus] + SAH [nucleus]
   Genes: KMT5C

133. (No14)
   0.045537 prot_Q96T68 [extracellular] + pmet_HMR_8026 [nucleus] → N6,N6-dimethyl-L-lysine [nucleus] + SAH [nucleus]
   Genes: SETDB2

134. (No15)
   0.045537 prot_Q9UPS6 [extracellular] + pmet_HMR_8026 [nucleus] → N6,N6-dimethyl-L-lysine [nucleus] + SAH [nucleus]
   Genes: SETD1B

135. (No16)
   0.045537 prot_Q15047 [extracellular] + pmet_HMR_8026 [nucleus] → N6,N6-dimethyl-L-lysine [nucleus] + SAH [nucleus]
   Genes: SETDB1

136. (No17)
   0.045537 prot_Q8WTS6 [extracellular] + pmet_HMR_8026 [nucleus] → N6,N6-dimethyl-L-lysine [nucleus] + SAH [nucleus]
   Genes: ENSG00000145391

137. (No18)
   0.045537 prot_Q9BZ95 [extracellular] + pmet_HMR_8026 [nucleus] → N6,N6-dimethyl-L-lysine [nucleus] + SAH [nucleus]
   Genes: NSD3

138. (No19)
   0.045537 prot_Q9H5I1 [extracellular] + pmet_HMR_8026 [nucleus] → N6,N6-dimethyl-L-lysine [nucleus] + SAH [nucleus]
   Genes: SUV39H2

139. (No20)
   0.045537 prot_Q96L73 [extracellular] + pmet_HMR_8026 [nucleus] → N6,N6-dimethyl-L-lysine [nucleus] + SAH [nucleus]
   Genes: NSD1

140. (No21)
   2.2011e-08 prot_Q53H47 [extracellular] + pmet_HMR_8026 [nucleus] → N6,N6-dimethyl-L-lysine [nucleus] + SAH [nucleus]
   Genes: SETMAR

141. (No22)
   3.1566e-06 prot_Q9H9B1 [extracellular] + pmet_HMR_8026 [nucleus] → N6,N6-dimethyl-L-lysine [nucleus] + SAH [nucleus]
   Genes: EHMT1

142. (No23)
   0.045537 prot_Q9BYW2 [extracellular] + pmet_HMR_8026 [nucleus] → N6,N6-dimethyl-L-lysine [nucleus] + SAH [nucleus]
   Genes: SETD2

143. (No24)
   3.1566e-06 prot_Q9NQR1 [extracellular] + pmet_HMR_8026 [nucleus] → N6,N6-dimethyl-L-lysine [nucleus] + SAH [nucleus]
   Genes: KMT5A

144. (No25)
   3.1566e-06 prot_Q96KQ7 [extracellular] + pmet_HMR_8026 [nucleus] → N6,N6-dimethyl-L-lysine [nucleus] + SAH [nucleus]
   Genes: EHMT2

145. (No2)
   0.045537 prot_Q8NEZ4 [extracellular] + 0.045537 prot_O14686 [extracellular] + pmet_HMR_8025 [nucleus] → histone-N6-methyl-L-lysine [nucleus] + SAH [nucleus]
   Genes: KMT2C and KMT2D

146. (No3)
   0.045537 prot_Q8IZD2 [extracellular] + pmet_HMR_8025 [nucleus] → histone-N6-methyl-L-lysine [nucleus] + SAH [nucleus]
   Genes: KMT2E

147. (No4)
   0.045537 prot_O15047 [extracellular] + pmet_HMR_8025 [nucleus] → histone-N6-methyl-L-lysine [nucleus] + SAH [nucleus]
   Genes: SETD1A

148. (No5)
   0.045537 prot_O43463 [extracellular] + pmet_HMR_8025 [nucleus] → histone-N6-methyl-L-lysine [nucleus] + SAH [nucleus]
   Genes: SUV39H1

149. (No6)
   0.045537 prot_Q8TEK3 [extracellular] + pmet_HMR_8025 [nucleus] → histone-N6-methyl-L-lysine [nucleus] + SAH [nucleus]
   Genes: DOT1L

150. (No7)
   pmet_HMR_8025 [nucleus] + 0.045537 prot_Q15910 [extracellular] → histone-N6-methyl-L-lysine [nucleus] + SAH [nucleus]
   Genes: EZH2

151. (No8)
   pmet_HMR_8025 [nucleus] + 0.045537 prot_Q92800 [extracellular] → histone-N6-methyl-L-lysine [nucleus] + SAH [nucleus]
   Genes: EZH1

152. (No9)
   0.045537 prot_O96028 [extracellular] + pmet_HMR_8025 [nucleus] → histone-N6-methyl-L-lysine [nucleus] + SAH [nucleus]
   Genes: NSD2

153. (No10)
   0.045537 prot_Q4FZB7 [extracellular] + pmet_HMR_8025 [nucleus] → histone-N6-methyl-L-lysine [nucleus] + SAH [nucleus]
   Genes: KMT5B

154. (No11)
   0.045537 prot_Q9NR48 [extracellular] + pmet_HMR_8025 [nucleus] → histone-N6-methyl-L-lysine [nucleus] + SAH [nucleus]
   Genes: ASH1L

155. (No12)
   0.045537 prot_Q03164 [extracellular] + pmet_HMR_8025 [nucleus] → histone-N6-methyl-L-lysine [nucleus] + SAH [nucleus]
   Genes: KMT2A

156. (No13)
   0.045537 prot_Q86Y97 [extracellular] + pmet_HMR_8025 [nucleus] → histone-N6-methyl-L-lysine [nucleus] + SAH [nucleus]
   Genes: KMT5C

157. (No14)
   0.045537 prot_Q96T68 [extracellular] + pmet_HMR_8025 [nucleus] → histone-N6-methyl-L-lysine [nucleus] + SAH [nucleus]
   Genes: SETDB2

158. (No15)
   0.045537 prot_Q9UPS6 [extracellular] + pmet_HMR_8025 [nucleus] → histone-N6-methyl-L-lysine [nucleus] + SAH [nucleus]
   Genes: SETD1B

159. (No16)
   0.045537 prot_Q15047 [extracellular] + pmet_HMR_8025 [nucleus] → histone-N6-methyl-L-lysine [nucleus] + SAH [nucleus]
   Genes: SETDB1

160. (No17)
   0.045537 prot_Q8WTS6 [extracellular] + pmet_HMR_8025 [nucleus] → histone-N6-methyl-L-lysine [nucleus] + SAH [nucleus]
   Genes: ENSG00000145391

161. (No18)
   0.045537 prot_Q9BZ95 [extracellular] + pmet_HMR_8025 [nucleus] → histone-N6-methyl-L-lysine [nucleus] + SAH [nucleus]
   Genes: NSD3

162. (No19)
   0.045537 prot_Q9H5I1 [extracellular] + pmet_HMR_8025 [nucleus] → histone-N6-methyl-L-lysine [nucleus] + SAH [nucleus]
   Genes: SUV39H2

163. (No20)
   0.045537 prot_Q96L73 [extracellular] + pmet_HMR_8025 [nucleus] → histone-N6-methyl-L-lysine [nucleus] + SAH [nucleus]
   Genes: NSD1

164. (No21)
   2.2011e-08 prot_Q53H47 [extracellular] + pmet_HMR_8025 [nucleus] → histone-N6-methyl-L-lysine [nucleus] + SAH [nucleus]
   Genes: SETMAR

165. (No22)
   3.1566e-06 prot_Q9H9B1 [extracellular] + pmet_HMR_8025 [nucleus] → histone-N6-methyl-L-lysine [nucleus] + SAH [nucleus]
   Genes: EHMT1

166. (No23)
   0.045537 prot_Q9BYW2 [extracellular] + pmet_HMR_8025 [nucleus] → histone-N6-methyl-L-lysine [nucleus] + SAH [nucleus]
   Genes: SETD2

167. (No24)
   3.1566e-06 prot_Q9NQR1 [extracellular] + pmet_HMR_8025 [nucleus] → histone-N6-methyl-L-lysine [nucleus] + SAH [nucleus]
   Genes: KMT5A

168. (No25)
   3.1566e-06 prot_Q96KQ7 [extracellular] + pmet_HMR_8025 [nucleus] → histone-N6-methyl-L-lysine [nucleus] + SAH [nucleus]
   Genes: EHMT2

169. (No1)
   N6,N6,N6-trimethyl-L-lysine [endoplasmic reticulum] + H2O [endoplasmic reticulum] + 6.6454e-07 prot_P61009 [extracellular] + 6.6454e-07 prot_P67812 [extracellular] + 6.6454e-07 prot_Q15005 [extracellular] + 6.6454e-07 prot_Q9BY50 [extracellular] + 6.6454e-07 prot_Q9Y6A9 [extracellular] → H+ [endoplasmic reticulum] + N6,N6,N6-trimethyl-L-lysine [endoplasmic reticulum] + peptide sans lysine [endoplasmic reticulum]
   Genes: SPCS1 and SPCS2 and SPCS3 and SEC11A and SEC11C

170. (No1)
   2-oxoadipate [mitochondria] + CoA [mitochondria] + NAD+ [mitochondria] + 4.8393e-07 prot_P09622 [extracellular] + 4.8393e-07 prot_P36957 [extracellular] + 4.8393e-07 prot_Q02218 [extracellular] → CO2 [mitochondria] + glutaryl-CoA [mitochondria] + NADH [mitochondria]
   Genes: DLD and DLST and OGDH

171. (No1)
   AKG [mitochondria] + H+ [mitochondria] + lysine [mitochondria] + NADPH [mitochondria] + 0.0073877 prot_Q9UDR5 [extracellular] → H2O [mitochondria] + NADP+ [mitochondria] + saccharopine [mitochondria]
   Genes: AASS

172. (arm)
   H2O + NAD+ + saccharopine → pmet_HMR_4667  (mitochondria)
   Genes: AASS or SCCPDH

173. (No1)
   0.0073877 prot_Q9UDR5 [extracellular] + pmet_HMR_4667 [mitochondria] → 2-aminoadipate 6-semialdehyde [mitochondria] + glutamate [mitochondria] + H+ [mitochondria] + NADH [mitochondria]
   Genes: AASS

174. (No1)
   2-aminoadipate 6-semialdehyde [mitochondria] + H2O [mitochondria] + NAD+ [mitochondria] + 7.9365e-05 prot_P49419 [extracellular] → 2 H+ [mitochondria] + L-2-aminoadipate [mitochondria] + NADH [mitochondria]
   Genes: ALDH7A1

175. (reversible) (No1)
   AKG [mitochondria] + L-2-aminoadipate [mitochondria] + 6.3131e-07 prot_Q8N5Z0 [extracellular] → 2-oxoadipate [mitochondria] + glutamate [mitochondria]
   Genes: AADAT

176. (No1)
   2-oxoadipate [mitochondria] + glutamate [mitochondria] + 5.7392e-05 prot_Q8N5Z0 [extracellular] → AKG [mitochondria] + L-2-aminoadipate [mitochondria]
   Genes: AADAT

177. (arm)
   2-oxoadipate + H+ + lipoamide → pmet_HMR_4599  (mitochondria)
   Genes: OGDH or DHTKD1 or OGDHL

178. (No1)
   0.00020281 prot_Q02218 [extracellular] + pmet_HMR_4599 [mitochondria] → CO2 [mitochondria] + S-glutaryldihydrolipoamide [mitochondria]
   Genes: OGDH

179. (No1)
   CoA [mitochondria] + S-glutaryldihydrolipoamide [mitochondria] + 9.4162e-06 prot_P36957 [extracellular] → dihydrolipoamide [mitochondria] + glutaryl-CoA [mitochondria]
   Genes: DLST

180. (No2)
   pmet_HMR_4599 [mitochondria] + 0.00020281 prot_Q96HY7 [extracellular] → CO2 [mitochondria] + S-glutaryldihydrolipoamide [mitochondria]
   Genes: DHTKD1

181. (No3)
   pmet_HMR_4599 [mitochondria] + 3.9739e-06 prot_Q9ULD0 [extracellular] → CO2 [mitochondria] + S-glutaryldihydrolipoamide [mitochondria]
   Genes: OGDHL

182. (No2)
   pmet_HMR_4667 [mitochondria] + 1.5288e-07 prot_Q8NBX0 [extracellular] → 2-aminoadipate 6-semialdehyde [mitochondria] + glutamate [mitochondria] + H+ [mitochondria] + NADH [mitochondria]
   Genes: SCCPDH

183. (No1)
   H2O [mitochondria] + NADP+ [mitochondria] + saccharopine [mitochondria] + 0.0073877 prot_Q9UDR5 [extracellular] → 2-aminoadipate 6-semialdehyde [mitochondria] + glutamate [mitochondria] + H+ [mitochondria] + NADPH [mitochondria]
   Genes: AASS

184. (No1)
   2-oxoadipate [cytosol] + glutamate [cytosol] + 5.7392e-05 prot_Q8N5Z0 [extracellular] → AKG [cytosol] + L-2-aminoadipate [cytosol]
   Genes: AADAT

185. (reversible) (No1)
   AKG [cytosol] + L-2-aminoadipate [cytosol] + 6.3131e-07 prot_Q8N5Z0 [extracellular] → 2-oxoadipate [cytosol] + glutamate [cytosol]
   Genes: AADAT

186. (No1)
   2-aminoadipate 6-semialdehyde [cytosol] + H2O [cytosol] + NAD+ [cytosol] + 7.9365e-05 prot_P49419 [extracellular] → 2 H+ [cytosol] + L-2-aminoadipate [cytosol] + NADH [cytosol]
   Genes: ALDH7A1

187. (No1)
   1-piperideine-6-carboxylate [cytosol] + H+ [cytosol] + H2O [cytosol] + 2.0129e-05 prot_Q6UVY6 [extracellular] → 2-aminoadipate 6-semialdehyde [cytosol]
   Genes: MOXD1

188. (reversible) (No1)
   2-aminoadipate 6-semialdehyde [cytosol] + 2.0129e-05 prot_Q6UVY6 [extracellular] → 1-piperideine-6-carboxylate [cytosol] + H+ [cytosol] + H2O [cytosol]
   Genes: MOXD1

Genes: DLD, DLST, OGDH, AASS, AADAT, DHTKD1, OGDHL, SCCPDH, ALDH7A1, MOXD1, KMT2C, KMT2B, KMT2D, KMT2E, SETD1A, SUV39H1, DOT1L, NSD2, KMT5B, ASH1L, KMT2A, KMT5C, SETDB2, SETD1B, SETDB1, ENSG00000145391, NSD3, SUV39H2, NSD1, SETMAR, EHMT1, SETD2, KMT5A, SMYD3, EHMT2, SPCS1, SPCS2, SPCS3, SEC11A, SEC11C, TMLHE, SHMT2, ALDH9A1, BBOX1, PLOD1, PLOD3, PLOD2, CERCAM, COLGALT1, EZH2, EZH1